A KEGG organism pathway
Organism: Rhizobium sp. N1341 (Prokaryotes > Bacteria > Alphaproteobacteria > Rhizobium)
Projected from a reference pathway through KEGG orthologs, so not all of it need apply to this organism.

[Reactions]
Acetyl phosphate <=> Acetate. ATP + Acetate <=> ADP + Acetyl phosphate (R00315, EC 2.7.2.1). Catalysed by acetate kinase: ackA (AMJ98_CH03656).
L-Glutamate => 2-Oxoglutarate. L-Glutamate + NAD+ + H2O <=> 2-Oxoglutarate + Ammonia + NADH + H+ (R00243, EC 1.4.1.2). Catalysed by glutamate dehydrogenase: gdhB (AMJ98_CH04339).
Taurine => 5-L-Glutamyl-taurine. (5-L-Glutamyl)-peptide + Taurine <=> Peptide + 5-L-Glutamyl-taurine (R01687, EC 2.3.2.2). Catalysed by gamma-glutamyltranspeptidase / glutathione hydrolase: AMJ98_CH02197, ggt (AMJ98_CH03760).
L-Alanine <=> Pyruvate. L-Alanine + NAD+ + H2O <=> Pyruvate + Ammonia + NADH + H+ (R00396, EC 1.4.1.1). Catalysed by alanine dehydrogenase: ald (AMJ98_CH01819).

The pathway described above: Taurine and hypotaurine metabolism - Rhizobium sp. N1341
KEGG pathway rhn00430
Class: Metabolism > Metabolism of other amino acids
